Amino sugar and nucleotide sugar metabolism in Barnesiella intestinihominis YIT 11860
Subsystem of Barnesiella_intestinihominis_YIT_11860_SEED_model (LuisSoares/MMinte), a genome-scale metabolic model of Barnesiella intestinihominis YIT 11860. It holds 16 reactions and 34 genes.
The model file names no subsystems; reactions are grouped by the subsystem or pathway that their identifiers have in BiGG, VMH, KEGG or MetaCyc, so a group may be only a fragment of its pathway.

- ATP + L-Arabinose <=> ADP + H+ + beta-L-Arabinose 1-phosphate in the cytosol_0. ATP:L-arabinose 1-phosphotransferase (EC 2.7.1.46), encoded by RefSeq.742726.3.ADLE01000007.CDS.185863.187344.rev or fig|742726.3.peg.991.
- CDPparatose <=> CDPtyvelose in the cytosol_0. CDP-3,6-dideoxy-D-glucose 2-epimerase (EC 5.1.3.10), encoded by RefSeq.742726.3.ADLE01000001.CDS.166806.167966.rev or RefSeq.742726.3.ADLE01000008.CDS.183430.184563.fwd or fig|742726.3.peg.133.
- NADP + UDP-MurNAc <=> NADPH + H+ + UDP-N-acetylglucosamine enolpyruvate in the cytosol_0. UDP-N-acetylmuramate:NADP+ oxidoreductase (EC 1.1.1.158, 1.3.1.98), encoded by RefSeq.742726.3.ADLE01000009.CDS.109174.110190.fwd or fig|742726.3.peg.1619.
- UDP-N-acetylglucosamine + Phosphoenolpyruvate <=> Phosphate + UDP-N-acetylglucosamine enolpyruvate in the cytosol_0. Phosphoenolpyruvate UDP N acetyl D glucosamine 1 carboxyvinyl transferase (EC 2.5.1.7), encoded by fig|742726.3.peg.1791 or RefSeq.742726.3.ADLE01000011.CDS.172360.173664.rev.
- H2O + Chitobiose => 2 N-Acetyl-D-glucosamine in the cytosol_0. chitobiose N acetylglucosaminohydrolase (EC 3.2.1.52), encoded by fig|742726.3.peg.2835 or fig|742726.3.peg.2280 or fig|742726.3.peg.513 or fig|742726.3.peg.101 or fig|742726.3.peg.379 or fig|742726.3.peg.2312 or fig|742726.3.peg.2904 or fig|742726.3.peg.2614 or fig|742726.3.peg.2964 or fig|742726.3.peg.380 or fig|742726.3.peg.2975 or fig|742726.3.peg.308.
- H2O + N-Acetyl-D-glucosamine <=> Acetate + GLUM in the cytosol_0. N-Acetyl-D-glucosamine amidohydrolase (EC 3.5.1.33), encoded by fig|742726.3.peg.1240.
- N-Acetyl-D-glucosamine <=> N-Acetyl-D-mannosamine in the cytosol_0. N acetyl D glucosamine 2 epimerase (EC 2.7.1.59, 5.1.3.8), encoded by fig|742726.3.peg.476.
- ATP + D-Galacturonate <=> ADP + H+ + D-Galacturonate 1-phosphate in the cytosol_0. ATP:D-galacturonate 1-phosphotransferase (EC 2.7.1.44), encoded by RefSeq.742726.3.ADLE01000015.CDS.13114.13725.fwd or fig|742726.3.peg.2798.
- D-Glucosamine1-phosphate <=> D-Glucosamine phosphate in the cytosol_0. D-Glucosamine 1-phosphate 1,6-phosphomutase (EC 5.4.2.10), encoded by fig|742726.3.peg.1602 or RefSeq.742726.3.ADLE01000009.CDS.86396.87787.fwd.
- H2O + D-Glucosamine phosphate => NH3 + D-fructose-6-phosphate in the cytosol_0. D glucosamine 6 phosphate aminohydrolase ketol isomerizing (EC 3.5.99.6), encoded by fig|742726.3.peg.2705 or RefSeq.742726.3.ADLE01000018.CDS.52519.53328.fwd or fig|742726.3.peg.2704 or RefSeq.742726.3.ADLE01000018.CDS.50357.52339.rev.
- D-Glucosamine1-phosphate + Acetyl-CoA => H+ + N-Acetyl-D-glucosamine1-phosphate + CoA in the cytosol_0. Acetyl-CoA:D-glucosamine-1-phosphate N-acetyltransferase (EC 2.3.1.157), encoded by unknown gene.
- N-Acetyl-D-glucosamine1-phosphate + UTP => PPi + UDP-N-acetylglucosamine in the cytosol_0. UTP:N-acetyl-alpha-D-glucosamine-1-phosphate uridylyltransferase (EC 2.7.7.23), encoded by unknown gene.
- H2O + UDP-N-acetylglucosamine => UDP + N-Acetyl-D-mannosamine in the cytosol_0. UDP-N-acetyl-D-glucosamine 2-epimerase (EC 3.2.1.183, 5.1.3.14), encoded by RefSeq.742726.3.ADLE01000001.CDS.166806.167966.rev or RefSeq.742726.3.ADLE01000008.CDS.183430.184563.fwd or fig|742726.3.peg.133.
- UDP-N-acetylglucosamine <=> UDP-N-acetyl-D-galactosamine in the cytosol_0. UDP-N-acetyl-D-glucosamine 4-epimerase (EC 5.1.3.2, 5.1.3.7), encoded by fig|742726.3.peg.2491 or RefSeq.742726.3.ADLE01000016.CDS.9250.10284.fwd.
- UDP-N-acetylglucosamine <=> UDP-N-acetyl-D-mannosamine in the cytosol_0. UDP-N-acetyl-D-glucosamine 2-epimerase (EC 5.1.3.14), encoded by RefSeq.742726.3.ADLE01000001.CDS.166806.167966.rev or RefSeq.742726.3.ADLE01000008.CDS.183430.184563.fwd or fig|742726.3.peg.133.
- H2O + 2 NAD + UDP-N-acetyl-D-mannosamine <=> 2 NADH + 3 H+ + UDP-N-acetyl-D-mannosaminouronate in the cytosol_0. UDP-N-acetyl-D-mannosamine:NAD+ 1-oxidoreductase (EC 1.1.1.-, 1.1.1.336), encoded by fig|742726.3.peg.141.